One subsystem of AGORA2 Staphylococcus epidermidis NIH06004, a genome-scale metabolic model of Staphylococcus epidermidis NIH06004, version 2.01: 18 reactions and 4 genes.

1. Hydrolysis of L-alanyl-L-aspartate, EC 3.4.11.23
   L-alanyl-L-aspartate + Water <=> L-alanine + L-aspartate  (cytosol)
   Genes: (map or HMPREF1389_RS01435) or HMPREF1389_RS06080 or HMPREF1389_RS03420

2. Hydrolysis of L-alanyl-L-glutamine, EC 3.4.11.23
   L-alanyl-L-glutamine + Water <=> L-alanine + L-glutamine  (cytosol)
   Genes: (HMPREF1389_RS01435 or map) or HMPREF1389_RS06080 or HMPREF1389_RS03420

3. Hydrolysis of L-alanyl-L-glutamate, EC 3.4.11.23
   L-alanyl-L-glutamate + Water <=> L-alanine + L-glutamate  (cytosol)
   Genes: (HMPREF1389_RS01435 or map) or HMPREF1389_RS06080 or HMPREF1389_RS03420

4. Hydrolysis of L-alanylglycine, EC 3.4.11.23
   L-alanylglycine + Water <=> L-alanine + Glycine  (cytosol)
   Genes: (HMPREF1389_RS01435 or map) or HMPREF1389_RS06080 or HMPREF1389_RS03420

5. Hydrolysis of L-alanyl-L-histidine, EC 3.4.11.23
   L-alanyl-L-histidine + Water <=> L-alanine + L-histidine  (cytosol)
   Genes: (HMPREF1389_RS01435 or map) or HMPREF1389_RS06080 or HMPREF1389_RS03420

6. Hydrolysis of L-alanyl-L-leucine, EC 3.4.11.23
   L-alanyl-L-leucine + Water <=> L-alanine + L-leucine  (cytosol)
   Genes: (HMPREF1389_RS01435 or map) or HMPREF1389_RS06080 or HMPREF1389_RS03420

7. Hydrolysis of L-alanyl-L-threonine, EC 3.4.11.23
   L-alanyl-L-threonine + Water <=> L-alanine + L-threonine  (cytosol)
   Genes: (HMPREF1389_RS01435 or map) or HMPREF1389_RS06080 or HMPREF1389_RS03420

8. Hydrolysis of L-methionyl-L-alanine, EC 3.4.11.23
   Water + L-methionyl-L-alanine <=> L-alanine + L-methionine  (cytosol)
   Genes: (HMPREF1389_RS01435 or map) or HMPREF1389_RS06080 or HMPREF1389_RS03420

9. Hydrolysis of Glycyl-L-methionine, EC 3.4.11.23
   Glycyl-L-methionine + Water <=> Glycine + L-methionine  (cytosol)
   Genes: (HMPREF1389_RS01435 or map) or HMPREF1389_RS06080 or HMPREF1389_RS03420

10. Hydrolysis of Glycyl-L-asparagine, EC 3.4.11.23
   Glycyl-L-asparagine + Water <=> L-asparagine + Glycine  (cytosol)
   Genes: (HMPREF1389_RS01435 or map) or HMPREF1389_RS06080 or HMPREF1389_RS03420

11. Hydrolysis of Glycyl-L-aspartate, EC 3.4.11.23
   Glycyl-L-aspartate + Water <=> L-aspartate + Glycine  (cytosol)
   Genes: (HMPREF1389_RS01435 or map) or HMPREF1389_RS06080 or HMPREF1389_RS03420

12. Hydrolysis of Glycyl-L-glutamine, EC 3.4.11.23
   Glycyl-L-glutamine + Water <=> L-glutamine + Glycine  (cytosol)
   Genes: (HMPREF1389_RS01435 or map) or HMPREF1389_RS06080 or HMPREF1389_RS03420

13. Hydrolysis of Glycyl-L-glutamate, EC 3.4.11.23
   Glycyl-L-glutamate + Water <=> L-glutamate + Glycine  (cytosol)
   Genes: (HMPREF1389_RS01435 or map) or HMPREF1389_RS06080 or HMPREF1389_RS03420

14. Hydrolysis of Glycylleucine, EC 3.4.11.2
   Glycylleucine + Water <=> Glycine + L-leucine  (cytosol)
   Genes: (map or HMPREF1389_RS01435) or HMPREF1389_RS06080 or HMPREF1389_RS03420

15. Hydrolysis of Glycylphenylalanine, EC 3.4.11.2
   Glycylphenylalanine + Water <=> Glycine + L-phenylalanine  (cytosol)
   Genes: (map or HMPREF1389_RS01435) or HMPREF1389_RS06080 or HMPREF1389_RS03420

16. Hydrolysis of Prolylglycine, EC 3.4.13.18
   Glycylproline + Water <=> Glycine + L-proline  (cytosol)
   Genes: (HMPREF1389_RS01435 or map) or HMPREF1389_RS06080 or HMPREF1389_RS03420

17. Hydrolysis of Glycyl-L-tyrosine, EC 3.4.11.23
   Glycyl-L-tyrosine + Water <=> Glycine + L-tyrosine  (cytosol)
   Genes: (map or HMPREF1389_RS01435) or HMPREF1389_RS06080 or HMPREF1389_RS03420

18. Gly-Cys aminopeptidase
   Gly-Cys + Water => L-cysteine + Glycine  (cytosol)
   Genes: (HMPREF1389_RS01435 or map) or HMPREF1389_RS06080 or HMPREF1389_RS03420

Genes: map, HMPREF1389_RS01435, HMPREF1389_RS06080, HMPREF1389_RS03420

Subsystem: Peptide metabolism